Organism: Homo sapiens
Category: Metabolic

Reactions and transport:
1. NADH + Dihydroxyacetone phosphate + Hydrogen Ion => NAD + Glycerol 3-phosphate; catalysed by Glycerol-3-phosphate dehydrogenase [NAD(+)], cytoplasmic (GPD1)
2. Octanoyl-CoA + Glycerol 3-phosphate => Coenzyme A + LPA(8:0/0:0); catalysed by Glycerol-3-phosphate acyltransferase 1, mitochondrial (GPAM)
3. LPA(8:0/0:0) + Isotridecanoyl-CoA => Coenzyme A + PA(8:0/i-13:0); catalysed by 1-acyl-sn-glycerol-3-phosphate acyltransferase alpha (AGPAT1)
4. Water + PA(8:0/i-13:0) => DG(8:0/i-13:0/0:0) + Phosphate; catalysed by Phosphatidate phosphatase LPIN1 (LPIN1)
5. DG(8:0/i-13:0/0:0) + Isodocosanoyl-CoA => Coenzyme A + TG(8:0/i-13:0/i-22:0); catalysed by Diacylglycerol O-acyltransferase 1 (DGAT1)

Linked pathways:
Glycolysis via Dihydroxyacetone phosphate

Proteins:
Glycerol-3-phosphate acyltransferase 1, mitochondrial (GPAM, Q9HCL2); Glycerol-3-phosphate dehydrogenase [NAD(+)], cytoplasmic (GPD1, P21695); 1-acyl-sn-glycerol-3-phosphate acyltransferase alpha (AGPAT1, Q99943); Diacylglycerol O-acyltransferase 1 (DGAT1, O75907); Phosphatidate phosphatase LPIN1 (LPIN1, Q14693)

Metabolites:
Coenzyme A; DG(8:0/i-13:0/0:0); Dihydroxyacetone phosphate; Glycerol 3-phosphate; Hydrogen Ion; Isodocosanoyl-CoA; Isotridecanoyl-CoA; LPA(8:0/0:0); NAD; NADH; Octanoyl-CoA; PA(8:0/i-13:0); Phosphate; TG(8:0/i-13:0/i-22:0); Water

Summary:
A triglyceride (TG, triacylglycerol, TAG, or triacylglyceride) is an ester derived from glycerol and three fatty acids. Triglycerides are the main constituents of body fat in humans and other animals, as well as vegetable fat. They are also present in the blood to enable the bidirectional transference of adipose fat and blood glucose from the liver, and are a major component of human skin oils. (Wikipedia) De novo biosynthesis of triglycerides is also known as the phosphatidic acid pathway, and it is mainly associated with the liver and adipose tissue. All membrane-localized enzymes are coloured dark green in the image. First, dihydroxyacetone phosphate (or glycerone phosphate) from glycolysis is used by the cytosolic enzyme glycerol-3-phosphate dehydrogenase [NAD(+)] to synthesize sn-glycerol 3-phosphate. Second, the mitochondrial outer membrane enzyme glycerol-3-phosphate acyltransferase esterifies an acyl-group to the sn-1 position of sn-glycerol 3-phosphate to form 1-acyl-sn-glycerol 3-phosphate (lysophosphatidic acid or LPA). The next three steps are localized to the endoplasmic reticulum membrane. The enzyme 1-acyl-sn-glycerol-3-phosphate acyltransferase converts LPA into phosphatidic acid (1,2-diacyl-sn-glycerol 3-phosphate) by esterifying an acyl-group to the sn-2 position of the glycerol backbone. Next, magnesium-dependent phosphatidate phosphatase catalyzes the conversion of phosphatidic acid into diacylglycerol. Last, the enzyme diacylglycerol O-acyltransferase synthesizes triacylglycerol from diacylglycerol and a fatty acyl-CoA.

References:
PMID 18238778, PMID 21873652, PMID 16214399, PMID 8944226, PMID 24549054, PMID 7772607, PMID 14702039, PMID 17974005

Pathway: De Novo Triacylglycerol Biosynthesis TG(8:0/i-13:0/i-22:0) (SMP0037573, PW038476)